protocatechuate degradation I (meta-cleavage pathway) in an organism or community that the file does not name
Subsystem of Oscillatoria-nigro-viridis (paromita98/RECONSTRUCTION-OF-GENOME-SCALE-METABOLIC-MODEL), a genome-scale metabolic model of an organism or community that the file does not name. It holds 3 reactions and 4 genes.

1. oxaloacetate carboxy-lyase (pyruvate-forming), EC 1.1.1.38
   H+ + Oxaloacetate => CO2 + Pyruvate  (cytosol)
   Genes: NC_019729_1_3865146_3866378
   KEGG R00217; MetaNetX MNXR102097

2. D-4-Hydroxy-2-oxoglutarate glyoxylate-lyase, EC 4.1.2.55, 4.1.2.14
   (2R)-2-hydroxy-4-oxopentanedioate <=> Pyruvate + Glyoxalate  (cytosol)

3. 5-carboxymethyl-2-hydroxymuconic-semialdehyde:NAD+ oxidoreductase, EC 1.2.1.60
   H2O + NAD + 5-Carboxymethyl-2-hydroxymuconic semialdehyde <=> 2 H+ + NADH + 5-Carboxymethyl-2-hydroxymuconate  (cytosol)
   Genes: NC_019729_1_153372_151996 or NC_019729_1_3263747_3262245 or NC_019729_1_976207_977715
   KEGG R04418; MetaNetX MNXR94997